Pathway: Degradation of aromatic compounds - Colossoma macropomum (tambaqui)
KEGG pathway cmao01220
Organism: Colossoma macropomum (tambaqui) (Eukaryotes > Animals > Fishes > Characiformes)
Derived from the reference map by orthology, which does not show that the pathway is active here.
Class: Pathway map

Reactions
6-Hydroxyhexanoic acid => Adipate semialdehyde. 6-Hydroxyhexanoic acid + NADP+ <=> Adipate semialdehyde + NADPH + H+ (R05231, EC 1.1.1.2). Catalysed by alcohol dehydrogenase (NADP+): akr1a1b (118808165), akr1a1a (118827619).
1-Hydroxymethylnaphthalene => 1-Naphthaldehyde. 1-Hydroxymethylnaphthalene + NAD+ <=> 1-Naphthaldehyde + NADH + H+ (R06917, EC 1.1.1.1). Catalysed by S-(hydroxymethyl)glutathione dehydrogenase / alcohol dehydrogenase: adh5 (118807277), 118807289, 118807291, 118810276.
(2-Naphthyl)methanol => 2-Naphthaldehyde. (2-Naphthyl)methanol + NAD+ <=> 2-Naphthaldehyde + NADH + H+ (R06927, EC 1.1.1.1). Catalysed by S-(hydroxymethyl)glutathione dehydrogenase / alcohol dehydrogenase: adh5, 118807289, 118807291, 118810276.
